747.973 (emmamglass/Bacterial_Pathogens_GENRE_Database), a genome-scale metabolic model of Pasteurella multocida: subsystems with one or two reactions
The model file names no subsystems; reactions are grouped by the subsystem or pathway that their identifiers have in BiGG, VMH, KEGG or MetaCyc, so a group may be only a fragment of its pathway.
Identifiers like cub:BJK06_17685 are KEGG genes, often of other species, which seem to stand in for this genome's matching genes.

Arachidonic acid metabolism
- Lecithin + H2O <-> Arachidonate + 2-Lysolecithin in the cytosol. Phosphatidylcholine 2-acylhydrolase (EC 3.1.1.4), encoded by pdag:4362423_01446.

Ether lipid metabolism
- 1-Radyl-2-acyl-sn-glycero-3-phosphocholine + H2O <-> Carboxylic acid + 1-Alkyl-sn-glycero-3-phosphocholine + H+ in the cytosol. Plasmanylcholine 2-acylhydrolase (EC 3.1.1.4), encoded by pdag:4362423_01446.
- Plasmenylethanolamine + H2O <-> 1-Alkenylglycerophosphoethanolamine + Carboxylic acid + H+ in the cytosol. Plasmenylethanolamine 2-acylhydrolase (EC 3.1.1.4), encoded by pdag:4362423_01446.

Linoleic acid metabolism
- H2O + Lecithin <-> Linoleate + 2-Lysolecithin in the cytosol. Phosphatidylcholine 2-acylhydrolase (EC 3.1.1.4), encoded by pdag:4362423_01446.

alpha-Linolenic acid metabolism
- H2O + Lecithin <-> Linolenate + 3-Lysolecithin in the cytosol. rxn07650 (EC 3.1.1.32), encoded by pdag:4362423_01446.
- H2O + Lecithin <-> Linolenate + 2-Lysolecithin in the cytosol. rxn07649 (EC 3.1.1.4), encoded by pdag:4362423_01446.

glycerol degradation V
- Phosphoenolpyruvate + Glycerone -> Pyruvate + Glycerone-phosphate in the cytosol. Phosphoenolpyruvate:glycerone phosphotransferase (EC 2.7.1.121), encoded by cub:BJK06_17685 or parr:EOJ32_14045.

molybdenum cofactor biosynthesis
- Molybdopterin + ATP <-> 5'-O-{[({[(5aR,8R,9aR)-2-amino-4-oxo-6-sulfanyl-7-sulfido-3,5,5a,8,9a,10-hexahydro-4H-pyrano[3,2-g]pteridin-8-yl]methoxy}phosphinato)oxy]phosphinato}adenosine + PPi in the cytosol. ATP:molybdopterin adenylyltransferase (EC 2.7.7.75), encoded by rpne:NCTC8284_03738 or pdag:4362423_01385.
- Molybdate + 5'-O-{[({[(5aR,8R,9aR)-2-amino-4-oxo-6-sulfanyl-7-sulfido-3,5,5a,8,9a,10-hexahydro-4H-pyrano[3,2-g]pteridin-8-yl]methoxy}phosphinato)oxy]phosphinato}adenosine + H+ <-> Mo-molybdopterin + H2O + AMP in the cytosol. Adenylyl-Molybdopterin:Molybdate Molybdate Transferase (Amp-Forming) (EC 2.10.1.1), encoded by iva:Isova_2221 or pdag:4362423_00706 or mnr:ACZ75_25005 or aai:AARI_04680 or gho:AL542_04300.

Carbon fixation in photosynthetic organisms
- D-fructose-6-phosphate + Glyceraldehyde3-phosphate <-> D-Erythrose4-phosphate + D-Xylulose5-phosphate in the cytosol. Transketolase, Putative (EC 2.2.1.1), encoded by pdag:4362423_01639.
- Glycerone-phosphate + D-Erythrose4-phosphate <-> Sedoheptulose 1,7-bisphosphate in the cytosol. Sedoheptulose 1,7-Bisphosphate D-Glyceraldehyde-3-Phosphate-Lyase (EC 4.1.2.-, 4.1.2.13), encoded by pdag:4362423_02014 or pdag:4362423_01916.

pyruvate fermentation to acetate and lactate I
- NAD + CoA + Pyruvate <-> NADH + CO2 + Acetyl-CoA in the cytosol. Pyruvate Dehydrogenase (EC 1.2.1.-, 1.2.1.M10, 1.2.4.1), encoded by pdag:4362423_00572 or pdag:4362423_00573 or pdag:4362423_00571 or dca:Desca_0775.

Drug metabolism - cytochrome P450
- Aldophosphamide + GSH <-> 4-Glutathionyl cyclophosphamide + H2O in the cytosol. 4-Glutathionyl Cyclophosphamide Hydrolase (EC 2.5.1.18), encoded by mme:Marme_2978 or labt:FIU93_16430 or pdag:4362423_01245.

D-Alanine metabolism
- L-Alanine <-> D-Alanine in the cytosol. ALAR (EC 5.1.1.1), encoded by pdag:4362423_00880.
- 2 D-Alanine + ATP -> Ala-Ala + ADP + Phosphate + H+ in the cytosol. ALAALAr (EC 6.3.2.4), encoded by mmn:midi_01206 or pdag:4362423_00244.

Synthesis and degradation of ketone bodies
- (R)-3-Hydroxybutanoate + NAD <-> NADH + H+ + Acetoacetate in the cytosol. 3-Hydroxybutanoate:Nad+ Oxidoreductase, Glyoxysome (EC 1.1.1.30), encoded by pdag:4362423_01898.
- Acetoacetate + Succinyl-CoA <-> Acetoacetyl-CoA + Succinate in the cytosol. Succinyl-Coa:Acetoacetate Coa-Transferase (EC 2.8.3.5), encoded by bfv:C628_06315.

base-degraded thiamine salvage
- NH3 + Toxopyrimidine -> (4-amino-2-methylpyrimidin-5-yl)methanaminium + H2O + H+ in the cytosol. 4-amino-5-aminomethyl-2-methylpyrimidine aminohydrolase (EC 3.5.99.2), encoded by pdag:4362423_01616.

Biosynthesis of unsaturated fatty acids
- 3-Oxostearoyl-CoA + NADPH + H+ <-> 3-Hydroxystearoyl-CoA + NADP in the cytosol. rxn07573 (EC 1.1.1.-), encoded by pdag:4362423_00074 or pdag:4362423_01541.

Taurine and hypotaurine metabolism
- Acetate + ATP <-> Acetylphosphate + ADP in the cytosol. Acetate Kinase (Ec:2.7.2.1) (EC 2.7.2.15), encoded by pdag:4362423_00700.
- Phosphate + Acetyl-CoA <-> CoA + Acetylphosphate in the cytosol. Acetyl-Coa:Phosphate Acetyltransferase (EC 2.3.1.8), encoded by pdag:4362423_00699.

Carotenoid biosynthesis
- 4,4'-Diaponeurosporenic acid -> Glycosyl-4,4'-diaponeurosporenoate in the cytosol. 4,4'-diaponeurosporenoate glucosyltransferase (EC 2.4.1.-), encoded by schr:DWB92_00425 or vhl:BME96_14525.

C5-Branched dibasic acid metabolism
- Itaconate + ATP + CoA <-> Itaconyl-CoA + ADP + Phosphate in the cytosol. Itaconate--CoA ligase (ADP-forming) (EC 6.2.1.5), encoded by pdag:4362423_00897 or pdag:4362423_00898.

Kdo transfer to lipid IVA III (Chlamydia)
- CMP-KDO + kdo2-lipid iva <-> Kdo3-lipid IVA + CMP + H+ in the cytosol. Cmp-3-Deoxy-D-Manno-Oct-2-Ulosonate:(Kdo)2-Lipid Iva 3-Deoxy-D-Manno-Oct-2-Ulosonate Transferase [(2->8) Glycosidic Bond-Forming] (EC 2.4.99.14), encoded by pdag:4362423_01454 or hhl:Halha_2401 or hor:Hore_18890.

cyanate degradation
- H+ + H2CO3 <-> H2O + CO2 in the cytosol. Carbonic acid hydro-lyase (EC 4.2.1.1), encoded by pdag:4362423_00063 or asip:AQUSIP_11000 or pdag:4362423_00812.

superpathway of seleno-compound metabolism
- O-Acetyl-L-serine + Selenide <-> Selenocysteine + Acetate in the cytosol. O3-Acetyl-L-serine acetate-lyase (adding hydrogen sulfide) (EC 2.5.1.47), encoded by pfla:Pflav_073950 or pdag:4362423_02060.

Cyanoamino acid metabolism
- H2O + (R)-Prunasin <-> Mandelonitrile + ALPHA-D-GLUCOSE in the cytosol. (R)-Prunasin beta-D-glucohydrolase (EC 3.2.1.118), encoded by now:GBF35_11770 or noa:BKM31_32915.
- (R)-Prunasin + ALPHA-D-GLUCOSE <-> (R)-Amygdalin + H2O in the cytosol. amygdalin beta-glucosidase (EC 3.2.1.117), encoded by now:GBF35_11770 or noa:BKM31_32915.

beta-Alanine metabolism
- 3-Hydroxypropanoyl-CoA <-> Acrylyl-CoA + H2O in the cytosol. 3-Hydroxypropionyl-CoA hydro-lyase (EC 4.2.1.116, 4.2.1.17), encoded by dex:HWD60_13890.
- H+ + Malonyl-CoA -> CO2 + Acetyl-CoA in the cytosol. Malonyl-CoA Decarboxylase (EC 4.1.1.9), encoded by sme:SMa0151.

unsaturated, even numbered fatty acid beta-oxidation
- 3-Hydroxybutanoyl-CoA <-> H2O + Crotonyl-CoA in the cytosol. Atech2 (EC 4.2.1.119, 4.2.1.17, 4.2.1.55), encoded by dex:HWD60_13890.

superpathway of (Kdo)2-lipid A biosynthesis
- D-Ribulose5-phosphate <-> D-Arabinose5-phosphate in the cytosol. D-Arabinose-5-Phosphate Aldose-Ketose-Isomerase (EC 5.3.1.13), encoded by pdag:4362423_00847.

Sphingolipid metabolism
- Sulfatide + H2O <-> Cerebroside + Sulfate + H+ in the cytosol. Sulfatide sulfohydrolase (EC 3.1.6.1, 3.1.6.8), encoded by ful:C4N20_10170 or vir:X953_15095 or hrr:HZS55_14625.

Steroid hormone biosynthesis
- Estrone 3-sulfate + H2O -> Estrone + Sulfate + H+ in the cytosol. Estrone 3-sulfate sulfohydrolase (EC 3.1.6.1, 3.1.6.2), encoded by ful:C4N20_10170 or vir:X953_15095 or hrr:HZS55_14625.

Caprolactam degradation
- 2-Oxepanone + H2O -> 6-Hydroxyhexanoate + H+ in the cytosol. epsilon-Caprolactone lactonohydrolase (EC 3.1.1.-, 3.1.1.17), encoded by pdag:4362423_01633 or lmoi:VV02_08280 or kphy:AOZ06_24390.

Toluene degradation
- Toluol + NADPH + O2 + H+ -> o-Cresol + H2O + NADP in the cytosol. Toluene,NADPH:oxogen oxidoreductase (2-hydroxylating) (EC 1.14.13.7), encoded by ajo:RZ95_18640 or aql:BXU06_12775.
- NADPH + O2 + H+ + o-Cresol -> 3-Methylcatechol + H2O + NADP in the cytosol. o-Cresol,NADPH:oxogen oxidoreductase (2-hydroxylating) (EC 1.14.13.7), encoded by ajo:RZ95_18640 or aql:BXU06_12775.

superpathway of cytosolic glycolysis (plants), pyruvate dehydrogenase and TCA cycle
- NAD + CoA + 2-Oxoglutarate <-> NADH + CO2 + Succinyl-CoA in the cytosol. 2-Oxoglutarate dehydrogenase complex (EC 1.2.1.M9, 1.2.4.2, 1.8.1.4), encoded by pdag:4362423_00573 or pdag:4362423_00900 or pdag:4362423_00899.

N-Glycan biosynthesis
- GDP-mannose + Dolichyl phosphate + H+ <-> Dolichyl phosphate D-mannose + GDP in the cytosol. GDPmannose:dolichyl-phosphate O-beta-D-mannosyltransferase (EC 2.4.1.83), encoded by mba:Mbar_A1132 or bvo:Pan97_49090 or fib:A6C57_03570.

Butanoate metabolism
- Butanal + NAD + CoA <-> NADH + H+ + Butyryl-CoA in the cytosol. butanal dehydrogenase (EC 1.2.1.10, 1.2.1.57, 1.2.1.87), encoded by pdag:4362423_01775.
- Butyryl-CoA + Acetate <-> Butyrate + Acetyl-CoA in the cytosol. Butanoyl-CoA:acetate CoA-transferase (EC 2.8.3.8), encoded by pdag:4362423_01902 or pdag:4362423_01901.

enterobacterial common antigen biosynthesis
- UDP-N-acetylglucosamine + Undecaprenylphosphate <-> Undecaprenyl diphospho N-acetyl-glucosamine + UMP in the cytosol. Udp-N-Acetyl-D-Glucosamine:Undecaprenyl-Phosphate N-Acetyl-D-Glucosamine Phosphotransferase (EC 2.7.8.33), encoded by gur:Gura_3046 or gme:Gmet_2161 or pdag:4362423_00539.

Butirosin and neomycin biosynthesis
- FMNH2 + NAD <-> NADH + FMN + H+ in the cytosol. FMNH2:NAD+ oxidoreductase (EC 1.5.1.-, 1.5.1.29, 1.5.1.39), encoded by pdag:4362423_01844 or lde:LDBND_1905.

Styrene degradation
- Acrylamide + H2O -> Acrylate + NH3 in the cytosol. Acrylamidase (EC 3.5.1.4), encoded by lagg:B0E33_10030.

Naphthalene degradation
- (2-Naphthyl)methanol + NAD <-> 2-Naphthaldehyde + NADH + H+ in the cytosol. Alcohol:Nad+ Oxidoreductase (EC 1.1.1.1), encoded by pdag:4362423_01775.
- 1-Naphthalenemethanol + NAD <-> 1-Naphthaldehyde + NADH + H+ in the cytosol. 1-Hydroxymethylnaphthalene:Nad+ Oxidoreductase (EC 1.1.1.1), encoded by pdag:4362423_01775.

ribose phosphorylation
- Ribose <-> beta-D-Ribofuranose in the cytosol. D-Ribose Pyranase (EC 5.-.-.-, 5.4.99.-, 5.4.99.62), encoded by pdag:4362423_01198.

trehalose degradation I (low osmolarity)
- H2O + Trehalose 6-phosphate <-> beta-D-Glucose + beta-D-Glucose 6-phosphate in the cytosol. R06113 (EC 3.2.1.122, 3.2.1.93), encoded by pdag:4362423_01365.

Zeatin biosynthesis
- tRNA + DMAPP <-> tRNA containing 6-isopentenyladenosine + PPi in the cytosol. delta2-isopentenyl-diphosphate:tRNA isopentenyltransferase (EC 2.5.1.75), encoded by pdag:4362423_00560.

Biosynthesis of type II polyketide backbone
- 7,9,12-Octaketide intermediate 2 <-> 7,9,12-Octaketide intermediate 3 + 2 H2O in the cytosol. R09265 (EC 4.2.1.-), encoded by tfu:Tfu_1222.

superpathway of fatty acid biosynthesis II (plant)
- Palmitoyl-ACP + 2 H+ + Malonyl-CoA <-> CoA + CO2 + 3-Oxostearoyl-[acp] in the cytosol. 3-oxo-stearoyl-[acyl-carrier protein] synthase (EC 2.3.1.41), no gene assigned.

superpathway of fatty acid biosynthesis initiation (E. coli)
- Malonyl-CoA + ACP <-> CoA in the cytosol. rxn46596_c (EC 2.3.1.39), no gene assigned.

lovastatin biosynthesis
- 11 NADPH + S-Adenosyl-L-methionine + Acetyl-CoA + 18 H+ + 8 Malonyl-CoA -> Dihydromonacolin L + 6 H2O + 11 NADP + 9 CoA + 8 CO2 + S-Adenosyl-homocysteine in the cytosol. Acyl-Coa:Malonyl-Coa C-Acyltransferase (Decarboxylating, Oxoacyl- And Enoyl-Reducing, Thioester-Hydrolysing) (EC 2.3.1.161), no gene assigned.

L-lysine biosynthesis I
- Pyruvate + L-Aspartate4-semialdehyde -> 2 H2O + H+ + Dihydrodipicolinate in the cytosol. Dihydrodipicolinic Acid Synthase (EC 4.2.1.52), no gene assigned.

superpathway of coenzyme A biosynthesis III (mammals)
- ADP + H+ -> ATP + PAN in the cytosol. type III pantothenate kinase (EC 2.7.1.33), no gene assigned.

iron reduction and absorption
- 2 Fe2+ [extracellular] <-> 2 Fe2+ [cytosol]. RXN-9458.ce, no gene assigned.

indolmycin biosynthesis
- Pyruvate + L-Tryptophan -> L-Alanine in the cytosol. rxn46162_c (EC 2.6.1.99), no gene assigned.

histamine degradation
- S-Adenosyl-L-methionine + Histamine -> S-Adenosyl-homocysteine + H+ in the cytosol. rxn44609_c (EC 2.1.1.8), no gene assigned.